Phosphatidylethanolamine Biosynthesis PE(20:3(5Z,8Z,11Z)/20:3(8Z,11Z,14Z)) (SMP0015506, PW016378)

Organism: Homo sapiens
Category: Metabolite Pathway / Metabolic

Summary:
Phosphatidylethanolamines (PE) are a class of phospholipids that incorporate a phosphoric acid headgroup into a diacylglycerol backbone. They are the second most abundant phospholipid in eukaryotic cell membranes, and contrary to phosphatidylcholine, it is concentrated with phosphatidylserine in the cell membrane's inner leaflet. In Homo sapiens, there exist two phosphatidylethanolamine biosynthesis pathways. In the visualization, all enzymes that are dark green in colour are membrane-localized. The first pathway synthesizes phosphatidylethanolamine from ethanolamine via the Kennedy pathway. First, the cytosol-localized enzyme choline/ethanolamine kinase catalyzes the conversion of choline into phosphocholine. Second, choline-phosphate cytidylyltransferase, localized to the endoplasmic reticulum membrane, catalyzes the conversion of phosphocholine to CDP-choline. Last, choline/ethanolaminephosphotransferase catalyzes phosphatidylcholine biosynthesis from CDP-choline. It requires either magnesium or manganese ions as cofactors. Phosphatidylethanolamine is also synthesized from phosphatidylserine at the mitochondrial inner membrane by phosphatidylserine decarboxylase. Phosphatidylserine, itself, is synthesized using a base-exchange reaction with phosphatidylcholine. This reaction is catalyzed by phosphatidylserine synthase which is located in the endoplasmic reticulum membrane.

Steps:
1. L-Serine + PC(20:3(5Z,8Z,11Z)/20:3(8Z,11Z,14Z)) => PS(20:3(5Z,8Z,11Z)/20:3(8Z,11Z,14Z)) + Choline; enzyme: Phosphatidylserine synthase 1 (PTDSS1); EC 2.7.8.-
2. PS(20:3(5Z,8Z,11Z)/20:3(8Z,11Z,14Z)) => Carbon dioxide + PE(20:3(5Z,8Z,11Z)/20:3(8Z,11Z,14Z)); enzyme: Phosphatidylserine decarboxylase proenzyme (PISD)
3. Ethanolamine + Adenosine triphosphate => Adenosine diphosphate + Hydrogen Ion + O-Phosphoethanolamine; enzyme: Choline kinase alpha (CHKA); EC 2.7.1.82
4. Cytidine triphosphate + O-Phosphoethanolamine => CDP-Ethanolamine + Pyrophosphate; enzyme: Ethanolamine-phosphate cytidylyltransferase (PCYT2); EC 2.7.7.14
5. CDP-Ethanolamine + DG(20:3(5Z,8Z,11Z)/20:3(8Z,11Z,14Z)/0:0) => Cytidine monophosphate + PE(20:3(5Z,8Z,11Z)/20:3(8Z,11Z,14Z)); enzyme: Choline/ethanolaminephosphotransferase 1 (CEPT1)

Linked pathways:
Phosphatidylcholine Biosynthesis via PC(20:3(5Z,8Z,11Z)/20:3(8Z,11Z,14Z))

Proteins:
Phosphatidylserine synthase 1 (PTDSS1, P48651); Phosphatidylserine decarboxylase proenzyme (PISD, Q9UG56); Ethanolamine-phosphate cytidylyltransferase (PCYT2, Q99447); Choline/ethanolaminephosphotransferase 1 (CEPT1, Q9Y6K0); Choline kinase alpha (CHKA, P35790)

Metabolites:
Adenosine diphosphate; Adenosine triphosphate; CDP-Ethanolamine; Carbon dioxide; Choline; Cytidine monophosphate; Cytidine triphosphate; DG(20:3(5Z,8Z,11Z)/20:3(8Z,11Z,14Z)/0:0); Ethanolamine; Hydrogen Ion; L-Serine; O-Phosphoethanolamine; PC(20:3(5Z,8Z,11Z)/20:3(8Z,11Z,14Z)); PE(20:3(5Z,8Z,11Z)/20:3(8Z,11Z,14Z)); PS(20:3(5Z,8Z,11Z)/20:3(8Z,11Z,14Z)); Pyrophosphate

References:
PMID 22791820, PMID 10893425, PMID 19915674, PMID 1618328, PMID 16554811, PMID 15489334, PMID 9083101, PMID 14702039